One subsystem of AGORA2 Staphylococcus aureus subsp aureus 21266, a genome-scale metabolic model of Staphylococcus aureus subsp aureus 21266, version 2.01: 11 reactions and 13 genes.

1. 3-deoxy-D-arabino-heptulosonate 7-phosphate synthetase, EC 4.1.2.15
   D-Erythrose 4-phosphate + H2O + Phosphoenolpyruvate -> 2-Dehydro-3-deoxy-D-arabino-heptonate 7-phosphate + phosphate  (cytosol)
   Genes: SA21266_RS08680 and unknown genes

2. 3-dehydroquinate synthase, EC 4.2.3.4
   2-Dehydro-3-deoxy-D-arabino-heptonate 7-phosphate -> 3-Dehydroquinate + phosphate  (cytosol)
   Genes: SA21266_RS09400

3. 3-dehydroquinate dehydratase, irreversible, EC 4.2.1.10
   3-Dehydroquinate -> 3-Dehydroshikimate + H2O  (cytosol)
   Genes: SA21266_RS12490

4. shikimate dehydrogenase, EC 1.1.1.25
   3-Dehydroshikimate + H+ + NADPH <-> NADP+ + Shikimate  (cytosol)
   Genes: SA21266_RS07975

5. shikimate kinase, EC 2.7.1.71
   ATP + Shikimate -> ADP + H+ + Shikimate 5-phosphate  (cytosol)
   Genes: 904747.3.750_1.peg

6. 3-phosphoshikimate 1-carboxyvinyltransferase, EC 2.5.1.19
   Phosphoenolpyruvate + Shikimate 5-phosphate <-> 5-O-(1-Carboxyvinyl)-3-phosphoshikimate + phosphate  (cytosol)
   Genes: 904747.3.1079_6.peg

7. chorismate synthase, EC 4.2.3.5
   5-O-(1-Carboxyvinyl)-3-phosphoshikimate -> chorismate + phosphate  (cytosol)
   Genes: 904747.3.1077_9.peg

8. chorismate mutase, EC 5.4.99.5
   chorismate -> Prephenate  (cytosol)
   Genes: 904747.3.938_10.peg

9. L-arogenate:2-oxoglutarate aminotransferase, EC 2.6.1.57
   L-Arogenate + Oxaloacetate <-> L-aspartate + Prephenate  (cytosol)
   Genes: 904747.3.2082_17.peg or 904747.3.2238_21.peg or 904747.3.474_20.peg or 904747.3.577_21.peg

10. prephenate dehydratase, EC 4.2.1.51
   H+ + Prephenate -> CO2 + H2O + keto-phenylpyruvate  (cytosol)
   Genes: 904747.3.2260_13.peg

11. Phenylalanine Transaminase, EC 2.6.1.1, 2.6.1.42, 2.6.1.5, 2.6.1.57, 2.6.1.58, 2.6.1.9
   2-Oxoglutarate + L-phenylalanine <-> L-glutamate + keto-phenylpyruvate  (cytosol)
   Genes: 904747.3.2082_17.peg or 904747.3.2238_21.peg or 904747.3.474_20.peg or 904747.3.577_21.peg

Genes: 904747.3.938_10.peg, 904747.3.1077_9.peg, SA21266_RS08680, SA21266_RS09400, SA21266_RS12490, 904747.3.2082_17.peg, 904747.3.2238_21.peg, 904747.3.474_20.peg, 904747.3.577_21.peg, 904747.3.2260_13.peg, 904747.3.1079_6.peg, SA21266_RS07975, 904747.3.750_1.peg

Subsystem: Phenylalanine metabolism